Pathway: Metabolic pathways - Rhodoferax sp. BAB1 (part 3 of 5)
KEGG pathway rhob01100
Organism: Rhodoferax sp. BAB1 (Prokaryotes > Bacteria > Betaproteobacteria > Rhodoferax)
Derived from the reference map by orthology, which does not show that the pathway is active here.
Only part of this genome's gene assignments is listed here.

## Pimeloyl-ACP biosynthesis, BioC-BioH pathway, malonyl-ACP => pimeloyl-ACP (module M00572, partly present)
Step 7: 3-Ketopimeloyl-[acp] methyl ester <=> 3-Hydroxypimeloyl-[acp] methyl ester. 3-Ketopimeloyl-[acp] methyl ester + NADPH + H+ <=> 3-Hydroxypimeloyl-[acp] methyl ester + NADP+ (R10120, EC 1.1.1.100). Catalysed by 3-oxoacyl-[acyl-carrier protein] reductase: fabG.
Step 8: 3-Hydroxypimeloyl-[acp] methyl ester <=> Enoylpimeloyl-[acp] methyl ester. 3-Hydroxypimeloyl-[acp] methyl ester <=> Enoylpimeloyl-[acp] methyl ester + H2O (R10121, EC 4.2.1.59). Catalysed by 3-hydroxyacyl-[acyl-carrier-protein] dehydratase: fabZ.
Step 9: Enoylpimeloyl-[acp] methyl ester <=> Pimeloyl-[acyl-carrier protein] methyl ester. Enoylpimeloyl-[acp] methyl ester + NADPH + H+ <=> Pimeloyl-[acyl-carrier protein] methyl ester + NADP+ (R10122, EC 1.3.1.10). Catalysed by enoyl-[acyl-carrier protein] reductase I: fabI.
Step 10: Pimeloyl-[acyl-carrier protein] methyl ester <=> Pimeloyl-[acyl-carrier protein]. Reaction R09725.

## Siroheme biosynthesis, glutamyl-tRNA => siroheme (module M00846, partly present)
Step 1: L-Glutamyl-tRNA(Glu) <=> (S)-4-Amino-5-oxopentanoate. Reaction R04109.
Step 2: (S)-4-Amino-5-oxopentanoate <=> 5-Aminolevulinate. Reaction R02272.
Step 3: 5-Aminolevulinate <=> Porphobilinogen. Reaction R00036 (hemB), as in step 4 of module M00121.
Step 4: Porphobilinogen <=> Hydroxymethylbilane. Reaction R00084 (hemC), as in step 5 of module M00121.
Step 5: Hydroxymethylbilane <=> Uroporphyrinogen III. Reaction R03165 (HTY51_11365), as in step 6 of module M00121.
Step 6: Uroporphyrinogen III <=> Precorrin 2. 2 S-Adenosyl-L-methionine + Uroporphyrinogen III <=> 2 S-Adenosyl-L-homocysteine + Precorrin 2 (R03194, EC 2.1.1.107). Catalysed by uroporphyrin-III C-methyltransferase / precorrin-2 dehydrogenase / sirohydrochlorin ferrochelatase: cobA (HTY51_04545); uroporphyrin-III C-methyltransferase: cobA (HTY51_10795).
Step 7: Precorrin 2 <=> Sirohydrochlorin. Precorrin 2 + NAD+ <=> Sirohydrochlorin + NADH + H+ (R03947, EC 1.3.1.76). Catalysed by uroporphyrin-III C-methyltransferase / precorrin-2 dehydrogenase / sirohydrochlorin ferrochelatase: cobA.
Step 8: Sirohydrochlorin <=> Siroheme. Siroheme + 2 H+ <=> Fe2+ + Sirohydrochlorin (R02864, EC 4.99.1.4). Catalysed by uroporphyrin-III C-methyltransferase / precorrin-2 dehydrogenase / sirohydrochlorin ferrochelatase: cobA.

## Ubiquinone biosynthesis, prokaryotes, chorismate (+ polyprenyl-PP) => ubiquinol (module M00117, partly present)
Step 1: Chorismate <=> 4-Hydroxybenzoate. Reaction R01302.
Step 2: 4-Hydroxybenzoate + all-trans-Polyprenyl diphosphate <=> 4-Hydroxy-3-polyprenylbenzoate. all-trans-Polyprenyl diphosphate + 4-Hydroxybenzoate <=> 4-Hydroxy-3-polyprenylbenzoate + Diphosphate (R05000, EC 2.5.1.39). Catalysed by 4-hydroxybenzoate polyprenyltransferase: ubiA (HTY51_14830).
Step 3: 4-Hydroxy-3-polyprenylbenzoate <=> 2-Polyprenylphenol. Reaction R04985.
Step 4: 2-Polyprenylphenol <=> 2-Polyprenyl-6-hydroxyphenol. Reaction R08768.
Step 5: 2-Polyprenyl-6-hydroxyphenol <=> 2-Polyprenyl-6-methoxyphenol. 2-Polyprenyl-6-hydroxyphenol + S-Adenosyl-L-methionine <=> 2-Polyprenyl-6-methoxyphenol + S-Adenosyl-L-homocysteine (R08769, EC 2.1.1.222). Catalysed by 2-polyprenyl-6-hydroxyphenyl methylase / 3-demethylubiquinone-9 3-methyltransferase: ubiG (HTY51_04780).
Step 6: 2-Polyprenyl-6-methoxyphenol <=> 2-Methoxy-6-all-trans-polyprenyl-1,4-benzoquinol. Reaction R12658.
Step 7: 2-Methoxy-6-all-trans-polyprenyl-1,4-benzoquinol <=> 5-Methoxy-2-methyl-3-(all-trans-polyprenyl)benzene-1,4-diol. S-Adenosyl-L-methionine + 2-Methoxy-6-all-trans-polyprenyl-1,4-benzoquinol <=> S-Adenosyl-L-homocysteine + 5-Methoxy-2-methyl-3-(all-trans-polyprenyl)benzene-1,4-diol (R09737, EC 2.1.1.201). Catalysed by demethylmenaquinone methyltransferase / 2-methoxy-6-polyprenyl-1,4-benzoquinol methylase: ubiE (HTY51_01780).
Step 8: 5-Methoxy-2-methyl-3-(all-trans-polyprenyl)benzene-1,4-diol <=> 3-Demethylubiquinol. 5-Methoxy-2-methyl-3-(all-trans-polyprenyl)benzene-1,4-diol + Reduced acceptor + Oxygen <=> 3-Demethylubiquinol + Acceptor + H2O (R12067, EC 1.14.99.60). Catalysed by 3-demethoxyubiquinol 3-hydroxylase: coq7 (HTY51_13785).
Step 9: 3-Demethylubiquinol <=> Ubiquinol. S-Adenosyl-L-methionine + 3-Demethylubiquinol <=> S-Adenosyl-L-homocysteine + Ubiquinol (R12657, EC 2.1.1.64). Catalysed by 2-polyprenyl-6-hydroxyphenyl methylase / 3-demethylubiquinone-9 3-methyltransferase: ubiG.

## C5 isoprenoid biosynthesis, non-mevalonate pathway (module M00096, partly present)
Step 1: D-Glyceraldehyde 3-phosphate + Pyruvate <=> 1-Deoxy-D-xylulose 5-phosphate. Pyruvate + D-Glyceraldehyde 3-phosphate <=> 1-Deoxy-D-xylulose 5-phosphate + CO2 (R05636, EC 2.2.1.7). Catalysed by 1-deoxy-D-xylulose-5-phosphate synthase: dxs (HTY51_04125).
Step 2: 1-Deoxy-D-xylulose 5-phosphate <=> 2-C-Methyl-D-erythritol 4-phosphate. Reaction R05688.
Step 3: 2-C-Methyl-D-erythritol 4-phosphate <=> 4-(Cytidine 5'-diphospho)-2-C-methyl-D-erythritol. Reaction R05633.
Step 4: 4-(Cytidine 5'-diphospho)-2-C-methyl-D-erythritol <=> 2-Phospho-4-(cytidine 5'-diphospho)-2-C-methyl-D-erythritol. 4-(Cytidine 5'-diphospho)-2-C-methyl-D-erythritol + ATP <=> 2-Phospho-4-(cytidine 5'-diphospho)-2-C-methyl-D-erythritol + ADP (R05634, EC 2.7.1.148). Catalysed by 4-diphosphocytidyl-2-C-methyl-D-erythritol kinase: ispE (HTY51_01970).
Step 5: 2-Phospho-4-(cytidine 5'-diphospho)-2-C-methyl-D-erythritol <=> 2-C-Methyl-D-erythritol 2,4-cyclodiphosphate. Reaction R05637.
Step 6: 2-C-Methyl-D-erythritol 2,4-cyclodiphosphate <=> 1-Hydroxy-2-methyl-2-butenyl 4-diphosphate. 2-C-Methyl-D-erythritol 2,4-cyclodiphosphate + 2 Reduced ferredoxin <=> 1-Hydroxy-2-methyl-2-butenyl 4-diphosphate + H2O + 2 Oxidized ferredoxin (R08689, EC 1.17.7.1). Catalysed by (E)-4-hydroxy-3-methylbut-2-enyl-diphosphate synthase: ispG (HTY51_08625). Alternatively: 1-Hydroxy-2-methyl-2-butenyl 4-diphosphate + H2O + Oxidized flavodoxin <=> 2-C-Methyl-D-erythritol 2,4-cyclodiphosphate + Reduced flavodoxin (R10859, EC 1.17.7.3). Catalysed by (E)-4-hydroxy-3-methylbut-2-enyl-diphosphate synthase: ispG.
Step 7: 1-Hydroxy-2-methyl-2-butenyl 4-diphosphate <=> Isopentenyl diphosphate. 1-Hydroxy-2-methyl-2-butenyl 4-diphosphate + 2 Reduced ferredoxin + 2 H+ <=> Isopentenyl diphosphate + 2 Oxidized ferredoxin + H2O (R05884, EC 1.17.7.4). Catalysed by 4-hydroxy-3-methylbut-2-en-1-yl diphosphate reductase: ispH (HTY51_12455).
Step 8: Isopentenyl diphosphate <=> Dimethylallyl diphosphate. Reaction R01123.

## Thiamine biosynthesis, prokaryotes, AIR (+ DXP/glycine) => TMP/TPP (module M00895, partly present)
Step 1: Sulfur-carrier protein <=> Adenylyl-[sulfur-carrier protein]. Reaction R07459.
Step 2: Adenylyl-[sulfur-carrier protein] <=> Thiocarboxy-[sulfur-carrier protein]. Reaction R07461.
Step 3: New starting compound: Glycine <=> Iminoglycine. Glycine + Oxygen <=> Iminoglycine + Hydrogen peroxide (R07463, EC 1.4.3.19). Catalysed by glycine oxidase: thiO (HTY51_08100).
Step 4: 1-Deoxy-D-xylulose 5-phosphate + Iminoglycine + Thiocarboxy-[sulfur-carrier protein] <=> 2-[(2R,5Z)-2-Carboxy-4-methylthiazol-5(2H)-ylidene]ethyl phosphate. 1-Deoxy-D-xylulose 5-phosphate + Iminoglycine + Thiocarboxy-[sulfur-carrier protein] <=> 2-[(2R,5Z)-2-Carboxy-4-methylthiazol-5(2H)-ylidene]ethyl phosphate + Sulfur-carrier protein + 2 H2O (R10247, EC 2.8.1.10). Catalysed by thiazole synthase: HTY51_08110.
Step 5: 2-[(2R,5Z)-2-Carboxy-4-methylthiazol-5(2H)-ylidene]ethyl phosphate <=> 2-(2-Carboxy-4-methylthiazol-5-yl)ethyl phosphate. Reaction R09977.
Step 6: New starting compound: Aminoimidazole ribotide <=> 4-Amino-2-methyl-5-(phosphooxymethyl)pyrimidine. Aminoimidazole ribotide + S-Adenosyl-L-methionine <=> 4-Amino-2-methyl-5-(phosphooxymethyl)pyrimidine + 5'-Deoxyadenosine + L-Methionine + Formate + CO (R03472, EC 4.1.99.17). Catalysed by phosphomethylpyrimidine synthase: thiC (HTY51_00205).
Step 7: 4-Amino-2-methyl-5-(phosphooxymethyl)pyrimidine <=> 4-Amino-5-hydroxymethyl-2-methylpyrimidine diphosphate. Reaction R04509.
Step 8: 4-Amino-5-hydroxymethyl-2-methylpyrimidine diphosphate + 2-(2-Carboxy-4-methylthiazol-5-yl)ethyl phosphate <=> Thiamin monophosphate. 4-Amino-5-hydroxymethyl-2-methylpyrimidine diphosphate + 2-(2-Carboxy-4-methylthiazol-5-yl)ethyl phosphate <=> Thiamin monophosphate + Diphosphate + CO2 (R10712, EC 2.5.1.3). Catalysed by thiamine-phosphate pyrophosphorylase: thiE (HTY51_08115).
Step 9: Thiamin monophosphate <=> Thiamin diphosphate. ATP + Thiamin monophosphate <=> ADP + Thiamin diphosphate (R00617, EC 2.7.4.16). Catalysed by thiamine-monophosphate kinase: thiL (HTY51_17910).

## Ornithine-ammonia cycle (module M00978, partly present)
Step 1: Ammonia <=> L-Glutamine. ATP + L-Glutamate + Ammonia <=> ADP + Orthophosphate + L-Glutamine (R00253, EC 6.3.1.2). Catalysed by glutamine synthetase: glnA (HTY51_04825).
Step 2: L-Glutamine <=> Carbamoyl phosphate. 2 ATP + L-Glutamine + HCO3- + H2O <=> 2 ADP + Orthophosphate + L-Glutamate + Carbamoyl phosphate (R00575, EC 6.3.5.5). Catalysed by carbamoyl-phosphate synthase large subunit: carB (HTY51_05790); carbamoyl-phosphate synthase small subunit: carA (HTY51_05785).
Step 3: Carbamoyl phosphate <=> L-Citrulline. Reaction R01398 (argF), as in step 1 of module M00844.
Step 4: L-Citrulline <=> N-(L-Arginino)succinate. Reaction R01954 (argG), as in step 2 of module M00844.
Step 5: N-(L-Arginino)succinate <=> L-Arginine. Reaction R01086 (argH), as in step 3 of module M00844.
Step 6: L-Arginine <=> CO2 + Ammonia. Reaction R13308.

## Deoxyribonucleotide biosynthesis, ADP/GDP/CDP/UDP => dATP/dGTP/dCTP/dUTP (module M00053, partly present)
Step 1: ADP <=> dADP. Reaction R02017.
Step 2: dADP <=> dATP. ATP + dADP <=> ADP + dATP (R01137, EC 2.7.4.6). Catalysed by nucleoside-diphosphate kinase: ndk.
Step 3: New starting compound: GDP <=> dGDP. Reaction R02019.
Step 4: dGDP <=> dGTP. ATP + dGDP <=> ADP + dGTP (R01857, EC 2.7.4.6). Catalysed by nucleoside-diphosphate kinase: ndk.
Step 5: New starting compound: CDP <=> dCDP. Reaction R02024.
Step 6: dCDP <=> dCTP. ATP + dCDP <=> ADP + dCTP (R02326, EC 2.7.4.6). Catalysed by nucleoside-diphosphate kinase: ndk.
Step 7: New starting compound: UDP <=> dUDP. Reaction R02018.
Step 8: dUDP <=> dUTP. Reaction R02331 (ndk), as in step 2 of module M00938.

## NAD biosynthesis, aspartate => quinolinate => NAD (module M00115, partly present)
Step 1: L-Aspartate <=> Iminoaspartate. L-Aspartate + Oxygen <=> Iminoaspartate + Hydrogen peroxide (R00481, EC 1.4.3.16). Catalysed by L-aspartate oxidase: nadB (HTY51_12620).
Step 2: Iminoaspartate <=> Quinolinate. Quinolinate + 2 H2O + Orthophosphate <=> Iminoaspartate + Glycerone phosphate (R04292, EC 2.5.1.72). Catalysed by quinolinate synthase: nadA (HTY51_01920).
Step 3: Quinolinate <=> Nicotinate D-ribonucleotide. Nicotinate D-ribonucleotide + Diphosphate + CO2 <=> Quinolinate + 5-Phospho-alpha-D-ribose 1-diphosphate (R03348, EC 2.4.2.19). Catalysed by nicotinate-nucleotide pyrophosphorylase (carboxylating): nadC (HTY51_01915).
Step 4: Nicotinate D-ribonucleotide <=> Deamino-NAD+. ATP + Nicotinate D-ribonucleotide <=> Diphosphate + Deamino-NAD+ (R03005, EC 2.7.7.18). Catalysed by nicotinate-nucleotide adenylyltransferase: nadD (HTY51_08375).
Step 5: Deamino-NAD+ <=> NAD+. Reaction R00189 or R00257.

## Molybdenum cofactor biosynthesis, GTP => molybdenum cofactor (module M00880, partly present)
Step 1: GTP <=> (8S)-3',8-Cyclo-7,8-dihydroguanosine 5'-triphosphate. GTP + S-Adenosyl-L-methionine + Reduced acceptor <=> (8S)-3',8-Cyclo-7,8-dihydroguanosine 5'-triphosphate + 5'-Deoxyadenosine + L-Methionine + Acceptor (R09394, EC 4.1.99.22). Catalysed by GTP 3',8-cyclase: moaA (HTY51_06135).
Step 2: (8S)-3',8-Cyclo-7,8-dihydroguanosine 5'-triphosphate <=> Precursor Z. (8S)-3',8-Cyclo-7,8-dihydroguanosine 5'-triphosphate + H2O <=> Precursor Z + Diphosphate (R11372, EC 4.6.1.17). Catalysed by cyclic pyranopterin monophosphate synthase: moaC (HTY51_17015).
Step 3: Precursor Z <=> Molybdopterin. Precursor Z + 2 Thiocarboxy-[sulfur-carrier protein] <=> Molybdopterin + 2 Sulfur-carrier protein (R09395, EC 2.8.1.12). Catalysed by molybdopterin synthase catalytic subunit: moaE (HTY51_09045).
Step 4: Molybdopterin <=> Adenylated molybdopterin. ATP + Molybdopterin <=> Diphosphate + Adenylated molybdopterin (R09726, EC 2.7.7.75). Catalysed by molybdopterin adenylyltransferase: mog (HTY51_10950).
Step 5: Adenylated molybdopterin <=> Molybdoenzyme molybdenum cofactor. Reaction R09735.

## Threonine biosynthesis, aspartate => homoserine => threonine (module M00018, partly present)
Step 1: L-Aspartate <=> 4-Phospho-L-aspartate. Reaction R00480.
Step 2: 4-Phospho-L-aspartate <=> L-Aspartate 4-semialdehyde. Reaction R02291 (asd), as in step 2 of module M00016.
Step 3: L-Aspartate 4-semialdehyde <=> L-Homoserine. Reaction R01773 or R01775.
Step 4: L-Homoserine <=> O-Phospho-L-homoserine. ATP + L-Homoserine <=> ADP + O-Phospho-L-homoserine (R01771, EC 2.7.1.39). Catalysed by homoserine kinase type II: HTY51_04020.
Step 5: O-Phospho-L-homoserine <=> L-Threonine. O-Phospho-L-homoserine + H2O <=> L-Threonine + Orthophosphate (R01466, EC 4.2.3.1). Catalysed by threonine synthase: HTY51_09065.

## Isoleucine biosynthesis, pyruvate => 2-oxobutanoate (module M00535, partly present)
Step 1: Pyruvate <=> (R)-2-Methylmalate. Reaction R07399.
Step 2: (R)-2-Methylmalate <=> 2-Methylmaleate. (R)-2-Methylmalate <=> 2-Methylmaleate + H2O (R03896, EC 4.2.1.35). Catalysed by 3-isopropylmalate/(R)-2-methylmalate dehydratase large subunit: leuC; 3-isopropylmalate/(R)-2-methylmalate dehydratase small subunit: leuD.
Step 3: 2-Methylmaleate <=> D-erythro-3-Methylmalate. 2-Methylmaleate + H2O <=> D-erythro-3-Methylmalate (R03898, EC 4.2.1.35). Catalysed by 3-isopropylmalate/(R)-2-methylmalate dehydratase large subunit: leuC; 3-isopropylmalate/(R)-2-methylmalate dehydratase small subunit: leuD.
Step 4: D-erythro-3-Methylmalate <=> 2-Oxobutanoate. 2-Oxobutanoate + CO2 + NADH + H+ <=> D-erythro-3-Methylmalate + NAD+ (R00994, EC 1.1.1.85). Catalysed by 3-isopropylmalate dehydrogenase: leuB.

## Fatty acid biosynthesis, initiation (module M00082, partly present)
Step 1: Acetyl-CoA <=> Malonyl-CoA. ATP + Acetyl-CoA + HCO3- <=> ADP + Orthophosphate + Malonyl-CoA (R00742, EC 6.4.1.2). Catalysed by acetyl-CoA carboxylase, biotin carboxylase subunit: accC (HTY51_13895); acetyl-CoA carboxylase carboxyl transferase subunit beta: HTY51_03560.
Step 2: Malonyl-CoA <=> Malonyl-[acyl-carrier protein]. Malonyl-CoA + Acyl-carrier protein <=> CoA + Malonyl-[acyl-carrier protein] (R01626, EC 2.3.1.39). Catalysed by [acyl-carrier-protein] S-malonyltransferase: fabD (HTY51_03430).
Step 3: From the substrate of step 1: Acetyl-CoA <=> Acetyl-[acyl-carrier protein]. Reaction R01624.
Step 4: Acetyl-[acyl-carrier protein] + Malonyl-[acyl-carrier protein] <=> Acetoacetyl-[acp]. Reaction R04355.
  Alternative to steps 3-4: Acetyl-CoA + Malonyl-[acyl-carrier protein] <=> Acetoacetyl-[acp]. Acetyl-CoA + Malonyl-[acyl-carrier protein] <=> Acetoacetyl-[acp] + CoA + CO2 (R10707, EC 2.3.1.180). Catalysed by 3-oxoacyl-[acyl-carrier-protein] synthase III: HTY51_03425.

## Guanine ribonucleotide degradation, GMP => Urate (module M00959, partly present)
Step 1: GMP <=> Guanosine. GMP + H2O <=> Guanosine + Orthophosphate (R01227, EC 3.1.3.5). Catalysed by 5'/3'-nucleotidase: surE.
Step 2: Guanosine <=> Guanine. Guanosine + Orthophosphate <=> Guanine + alpha-D-Ribose 1-phosphate (R02147, EC 2.4.2.1). Catalysed by purine-nucleoside/S-methyl-5'-thioadenosine phosphorylase / adenosine deaminase: pgeF.
Step 3: Guanine <=> Xanthine. Reaction R01676.
Step 4: Xanthine <=> Urate. Reaction R02103 (xdhA, xdhB), as in step 7 of module M00958.

## Serine biosynthesis, glycerate-3P => serine (module M00020, partly present)
Step 1: 3-Phospho-D-glycerate <=> 3-Phosphonooxypyruvate. Reaction R01513.
Step 2: 3-Phosphonooxypyruvate <=> O-Phospho-L-serine. O-Phospho-L-serine + 2-Oxoglutarate <=> 3-Phosphonooxypyruvate + L-Glutamate (R04173, EC 2.6.1.52). Catalysed by phosphoserine aminotransferase: serC (HTY51_04765).
Step 3: O-Phospho-L-serine <=> L-Serine. O-Phospho-L-serine + H2O <=> L-Serine + Orthophosphate (R00582, EC 3.1.3.3). Catalysed by phosphoserine phosphatase: serB (HTY51_08465).

## C10-C20 isoprenoid biosynthesis, bacteria (module M00364, partly present)
Step 1: Dimethylallyl diphosphate + Isopentenyl diphosphate <=> Geranyl diphosphate. Dimethylallyl diphosphate + Isopentenyl diphosphate <=> Diphosphate + Geranyl diphosphate (R01658, EC 2.5.1.1). Catalysed by farnesyl diphosphate synthase: HTY51_04120.
Step 2: Geranyl diphosphate + Isopentenyl diphosphate <=> trans,trans-Farnesyl diphosphate. Geranyl diphosphate + Isopentenyl diphosphate <=> Diphosphate + trans,trans-Farnesyl diphosphate (R02003, EC 2.5.1.10). Catalysed by farnesyl diphosphate synthase: HTY51_04120.
Step 3: trans,trans-Farnesyl diphosphate + Isopentenyl diphosphate <=> Geranylgeranyl diphosphate. Reaction R02061.

## Polyamine biosynthesis, arginine => agmatine => putrescine => spermidine (module M00133, partly present)
Step 1: L-Arginine <=> Agmatine. L-Arginine <=> Agmatine + CO2 (R00566, EC 4.1.1.19). Catalysed by arginine decarboxylase: HTY51_07685.
Step 2: Agmatine <=> Putrescine. Reaction R01157.
Step 3: New starting compound: S-Adenosyl-L-methionine <=> S-Adenosylmethioninamine. Reaction R00178.
Step 4: S-Adenosylmethioninamine + Putrescine <=> Spermidine. S-Adenosylmethioninamine + Putrescine <=> 5'-Methylthioadenosine + Spermidine (R01920, EC 2.5.1.16). Catalysed by spermidine synthase: HTY51_05255.

## Catechol ortho-cleavage, catechol => 3-oxoadipate (module M00568, partly present)
Step 1: Catechol <=> cis,cis-Muconate. Catechol + Oxygen <=> cis,cis-Muconate (R00817, EC 1.13.11.1). Catalysed by catechol 1,2-dioxygenase: HTY51_01585.
Step 2: cis,cis-Muconate <=> (S)-5-Oxo-2,5-dihydrofuran-2-acetate. Reaction R06989.
Step 3: (S)-5-Oxo-2,5-dihydrofuran-2-acetate <=> 2-Oxo-2,3-dihydrofuran-5-acetate. Reaction R06990.
Step 4: 2-Oxo-2,3-dihydrofuran-5-acetate <=> 3-Oxoadipate. 2-Oxo-2,3-dihydrofuran-5-acetate + H2O <=> 3-Oxoadipate (R02991, EC 3.1.1.24). Catalysed by 3-oxoadipate enol-lactonase: HTY51_15290.

## CDP-Abe biosynthesis, Glc-1P => CDP-Abe (module M01030, partly present)
Step 1: D-Glucose 1-phosphate <=> CDP-glucose. CTP + D-Glucose 1-phosphate <=> Diphosphate + CDP-glucose (R00956, EC 2.7.7.33). Catalysed by glucose-1-phosphate cytidylyltransferase: rfbF (HTY51_18355).
Step 2: CDP-glucose <=> CDP-4-dehydro-6-deoxy-D-glucose. CDP-glucose <=> CDP-4-dehydro-6-deoxy-D-glucose + H2O (R02426, EC 4.2.1.45). Catalysed by CDP-glucose 4,6-dehydratase: rfbG (HTY51_18360).
Step 3: CDP-4-dehydro-6-deoxy-D-glucose <=> CDP-4-dehydro-3,6-dideoxy-D-glucose. Reaction R03391 or R03392.
Step 4: CDP-4-dehydro-3,6-dideoxy-D-glucose <=> CDP-abequose. Reaction R08711.

## Further reactions
  3-Hydroxypropionyl-CoA <=> Propenoyl-CoA. 3-Hydroxypropionyl-CoA <=> Propenoyl-CoA + H2O (R03045, EC 4.2.1.17). Catalysed by enoyl-CoA hydratase: HTY51_13800.
  (R)-Methylmalonyl-CoA <=> Succinyl-CoA (R00833, EC 5.4.99.2). Catalysed by methylmalonyl-CoA mutase: scpA (HTY51_06525).
  2-Hydroxymuconate <=> gamma-Oxalocrotonate (R03966, EC 5.3.2.6). Catalysed by 4-oxalocrotonate tautomerase: HTY51_05005.
  2-Hydroxy-5-methyl-cis,cis-muconate <=> 2-Oxo-5-methyl-cis-muconate (R05389, EC 5.3.2.6). Catalysed by 4-oxalocrotonate tautomerase: HTY51_05005.
  3-Oxo-OPC8-CoA <=> OPC6-CoA. OPC6-CoA + Acetyl-CoA <=> CoA + 3-Oxo-OPC8-CoA (R07891, EC 2.3.1.16). Catalysed by acetyl-CoA acyltransferase: HTY51_14265.
  3-Oxo-OPC6-CoA <=> OPC4-CoA. OPC4-CoA + Acetyl-CoA <=> CoA + 3-Oxo-OPC6-CoA (R07895, EC 2.3.1.16). Catalysed by acetyl-CoA acyltransferase: HTY51_14265.
  3-Oxo-OPC4-CoA <=> (+)-7-Isojasmonic acid CoA. (+)-7-Isojasmonic acid CoA + Acetyl-CoA <=> CoA + 3-Oxo-OPC4-CoA (R07899, EC 2.3.1.16). Catalysed by acetyl-CoA acyltransferase: HTY51_14265.
  Acetoacetyl-CoA <=> (R)-3-Hydroxybutanoyl-CoA. (R)-3-Hydroxybutanoyl-CoA + NADP+ <=> Acetoacetyl-CoA + NADPH + H+ (R01977, EC 1.1.1.36). Catalysed by acetoacetyl-CoA reductase: phbB (HTY51_06900).
  2-Oxoglutarate <=> L-Glutamate. L-Glutamate + NADP+ + H2O <=> 2-Oxoglutarate + Ammonia + NADPH + H+ (R00248, EC 1.4.1.13). Catalysed by glutamate synthase (NADPH) large chain: HTY51_13575.
  7,8-Dihydroneopterin 3'-triphosphate <=> Dihydroneopterin phosphate. 7,8-Dihydroneopterin 3'-triphosphate + H2O <=> Dihydroneopterin phosphate + Diphosphate (R04638, EC 3.6.1.67). Catalysed by dihydroneopterin triphosphate diphosphatase: nudB (HTY51_01820).
  7,8-Dihydroneopterin <=> 6-(Hydroxymethyl)-7,8-dihydropterin. 7,8-Dihydroneopterin <=> Glycolaldehyde + 6-(Hydroxymethyl)-7,8-dihydropterin (R03504, EC 4.1.2.25). Catalysed by 7,8-dihydroneopterin aldolase/epimerase/oxygenase: HTY51_00730.
  6-(Hydroxymethyl)-7,8-dihydropterin <=> 6-Hydroxymethyl-7,8-dihydropterin diphosphate. ATP + 6-(Hydroxymethyl)-7,8-dihydropterin <=> AMP + 6-Hydroxymethyl-7,8-dihydropterin diphosphate (R03503, EC 2.7.6.3). Catalysed by 2-amino-4-hydroxy-6-hydroxymethyldihydropteridine diphosphokinase: folK (HTY51_10225).
  6-(Hydroxymethyl)-7,8-dihydropterin <=> Dihydropteroate. 6-(Hydroxymethyl)-7,8-dihydropterin + 4-Aminobenzoate <=> Dihydropteroate + H2O (R03066, EC 2.5.1.15). Catalysed by dihydropteroate synthase: folP (HTY51_05820).
  6-Hydroxymethyl-7,8-dihydropterin diphosphate <=> Dihydropteroate. 6-Hydroxymethyl-7,8-dihydropterin diphosphate + 4-Aminobenzoate <=> Diphosphate + Dihydropteroate (R03067, EC 2.5.1.15). Catalysed by dihydropteroate synthase: folP.
  Dihydropteroate <=> Dihydrofolate. ATP + Dihydropteroate + L-Glutamate <=> ADP + Orthophosphate + Dihydrofolate (R02237, EC 6.3.2.12, 6.3.2.17). Catalysed by dihydrofolate synthase / folylpolyglutamate synthase: folC (HTY51_12045).
  5'-Methylthioadenosine <=> 5-Methylthio-D-ribose. 5'-Methylthioadenosine + H2O <=> Adenine + 5-Methylthio-D-ribose (R01401, EC 3.2.2.9). Catalysed by adenosylhomocysteine nucleosidase: HTY51_17545.
  5'-Methylthioadenosine <=> S-Methyl-5-thio-D-ribose 1-phosphate. 5'-Methylthioadenosine + Orthophosphate <=> Adenine + S-Methyl-5-thio-D-ribose 1-phosphate (R01402, EC 2.4.2.28). Catalysed by purine-nucleoside/S-methyl-5'-thioadenosine phosphorylase / adenosine deaminase: pgeF.
  Cobyrinate <=> Cob(II)yrinate a,c diamide. Cobyrinate + 2 L-Glutamine + 2 ATP + 2 H2O <=> Cob(II)yrinate a,c diamide + 2 L-Glutamate + 2 ADP + 2 Orthophosphate (R05815, EC 6.3.5.11). Catalysed by cobyrinic acid a,c-diamide synthase: HTY51_04560.
  Geranylgeranyl diphosphate <=> Prephytoene diphosphate. 2 Geranylgeranyl diphosphate <=> Diphosphate + Prephytoene diphosphate (R02065, EC 2.5.1.32). Catalysed by 15-cis-phytoene synthase: hpnD (HTY51_09650).
  Prephytoene diphosphate <=> 15-cis-Phytoene. Prephytoene diphosphate <=> Diphosphate + 15-cis-Phytoene (R04218, EC 2.5.1.32). Catalysed by 15-cis-phytoene synthase: hpnD.
  5-Aminopentanoate <=> 5-Oxopentanoate. 5-Aminopentanoate + 2-Oxoglutarate <=> 5-Oxopentanoate + L-Glutamate (R02274, EC 2.6.1.48). Catalysed by 4-aminobutyrate aminotransferase / (S)-3-amino-2-methylpropionate transaminase / 5-aminovalerate transaminase: gabT (HTY51_05275).
  Glutarate <=> Glutaryl-CoA. Glutarate + Succinyl-CoA <=> Glutaryl-CoA + Succinate (R13035, EC 2.8.3.-). Catalysed by glutaryl-CoA transferase: HTY51_16120.
  Glutaryl-CoA <=> Crotonoyl-CoA. Glutaryl-CoA + Electron-transferring flavoprotein <=> Crotonoyl-CoA + Reduced electron-transferring flavoprotein + CO2 (R02488, EC 1.3.8.6). Catalysed by glutaryl-CoA dehydrogenase: HTY51_16125.
  Hydrogenobyrinate <=> Hydrogenobyrinate a,c diamide. Hydrogenobyrinate + 2 L-Glutamine + 2 ATP + 2 H2O <=> Hydrogenobyrinate a,c diamide + 2 Orthophosphate + 2 L-Glutamate + 2 ADP (R05224, EC 6.3.5.9). Catalysed by cobyrinic acid a,c-diamide synthase: HTY51_04560.
  L-Serine <=> Hydroxypyruvate. L-Serine + Glyoxylate <=> Hydroxypyruvate + Glycine (R00588, EC 2.6.1.45). Catalysed by alanine-glyoxylate transaminase / serine-glyoxylate transaminase / serine-pyruvate transaminase: HTY51_05375.
  UDP-N-acetyl-alpha-D-glucosamine <=> UDP-3-O-(3-hydroxytetradecanoyl)-N-acetylglucosamine. (3R)-3-Hydroxytetradecanoyl-[acyl-carrier protein] + UDP-N-acetyl-alpha-D-glucosamine <=> Acyl-carrier protein + UDP-3-O-(3-hydroxytetradecanoyl)-N-acetylglucosamine (R04567, EC 2.3.1.129). Catalysed by UDP-N-acetylglucosamine acyltransferase: lpxA (HTY51_05765).
  UDP-3-O-(3-hydroxytetradecanoyl)-D-glucosamine <=> UDP-2,3-bis(3-hydroxytetradecanoyl)glucosamine. UDP-3-O-(3-hydroxytetradecanoyl)-D-glucosamine + (3R)-3-Hydroxytetradecanoyl-[acyl-carrier protein] <=> UDP-2,3-bis(3-hydroxytetradecanoyl)glucosamine + Acyl-carrier protein (R04550, EC 2.3.1.191). Catalysed by UDP-3-O-[3-hydroxymyristoyl] glucosamine N-acyltransferase: lpxD (HTY51_05755).
  UDP-2,3-bis(3-hydroxytetradecanoyl)glucosamine + Lipid X <=> Lipid A disaccharide. UDP-2,3-bis(3-hydroxytetradecanoyl)glucosamine + Lipid X <=> UDP + Lipid A disaccharide (R04606, EC 2.4.1.182). Catalysed by lipid-A-disaccharide synthase: lpxB (HTY51_05770).
  D-Ribulose 1,5-bisphosphate <=> 2-Phosphoglycolate + 3-Phospho-D-glycerate. D-Ribulose 1,5-bisphosphate + Oxygen <=> 3-Phospho-D-glycerate + 2-Phosphoglycolate (R03140, EC 4.1.1.39). Catalysed by ribulose-bisphosphate carboxylase large chain: HTY51_01240; ribulose-bisphosphate carboxylase small chain: HTY51_01245.
  Glycolate + Oxygen <=> Glyoxylate + Hydrogen peroxide (R00475, EC 1.1.3.15). Catalysed by glycolate dehydrogenase FAD-binding subunit: glcE (HTY51_15970); glycolate dehydrogenase iron-sulfur subunit: glcF (HTY51_15965).
  Glyoxylate + L-Glutamate <=> 2-Oxoglutarate + Glycine. Glycine + 2-Oxoglutarate <=> Glyoxylate + L-Glutamate (R00372, EC 2.6.1.44). Catalysed by alanine-glyoxylate transaminase / serine-glyoxylate transaminase / serine-pyruvate transaminase: HTY51_05375.
  Glyoxylate <=> Glycine. L-Alanine + Glyoxylate <=> Pyruvate + Glycine (R00369, EC 2.6.1.44). Catalysed by alanine-glyoxylate transaminase / serine-glyoxylate transaminase / serine-pyruvate transaminase: HTY51_05375.
  Glycine <=> Ammonia. Glycine + Tetrahydrofolate + NAD+ <=> 5,10-Methylenetetrahydrofolate + Ammonia + CO2 + NADH + H+ (R01221, EC 1.4.1.27). Catalysed by dihydrolipoyl dehydrogenase: lpdA.
  Demethylmenaquinol <=> Menaquinol. Demethylmenaquinol + S-Adenosyl-L-methionine <=> Menaquinol + S-Adenosyl-L-homocysteine (R09736, EC 2.1.1.163). Catalysed by demethylmenaquinone methyltransferase / 2-methoxy-6-polyprenyl-1,4-benzoquinol methylase: ubiE.
  UDP-glucose <=> UDP-glucuronate. UDP-glucose + H2O + 2 NAD+ <=> UDP-glucuronate + 2 NADH + 2 H+ (R00286, EC 1.1.1.22). Catalysed by UDPglucose 6-dehydrogenase: HTY51_05895.
  L-Homocysteine <=> L-Methionine. 5-Methyltetrahydropteroyltri-L-glutamate + L-Homocysteine <=> Tetrahydropteroyltri-L-glutamate + L-Methionine (R04405, EC 2.1.1.14). Catalysed by 5-methyltetrahydropteroyltriglutamate--homocysteine methyltransferase: metE (HTY51_02180).
  Cob(II)yrinate a,c diamide <=> Adenosyl cobyrinate a,c diamide. 2 ATP + 2 Cob(II)yrinate a,c diamide + [Reduced NADPH---hemoprotein reductase] <=> 2 Triphosphate + 2 Adenosyl cobyrinate a,c diamide + [Oxidized NADPH---hemoprotein reductase] (R12184, EC 2.5.1.17). Catalysed by cob(I)alamin adenosyltransferase: cobO (HTY51_07090).
  trans-Cinnamate <=> cis-3-(3-Carboxyethenyl)-3,5-cyclohexadiene-1,2-diol. trans-Cinnamate + Oxygen + NADH + H+ <=> cis-3-(3-Carboxyethenyl)-3,5-cyclohexadiene-1,2-diol + NAD+ (R06783, EC 1.14.12.19). Catalysed by 3-phenylpropionate/trans-cinnamate dioxygenase ferredoxin reductase component: HTY51_09910.
  p-Tolualdehyde <=> Toluate. p-Tolualdehyde + NADP+ + H2O <=> Toluate + NADPH + H+ (R05289, EC 1.2.1.28). Catalysed by benzaldehyde dehydrogenase (NAD): HTY51_16265.
  2-Methylbenzaldehyde <=> o-Toluate. 2-Methylbenzaldehyde + NADP+ + H2O <=> o-Toluate + NADPH + H+ (R05663, EC 1.2.1.28). Catalysed by benzaldehyde dehydrogenase (NAD): HTY51_16265.
  3-Methylbenzaldehyde <=> m-Methylbenzoate. 3-Methylbenzaldehyde + NADP+ + H2O <=> m-Methylbenzoate + NADPH + H+ (R05664, EC 1.2.1.28). Catalysed by benzaldehyde dehydrogenase (NAD): HTY51_16265.
  5-Carboxy-2-pentenoyl-CoA <=> (3S)-3-Hydroxyadipyl-CoA. 5-Carboxy-2-pentenoyl-CoA + H2O <=> (3S)-3-Hydroxyadipyl-CoA (R06942, EC 4.2.1.17). Catalysed by enoyl-CoA hydratase: HTY51_13800.
  (3S)-3-Hydroxyadipyl-CoA <=> 3-Oxoadipyl-CoA. (3S)-3-Hydroxyadipyl-CoA + NAD+ <=> 3-Oxoadipyl-CoA + NADH + H+ (R06941, EC 1.1.1.157). Catalysed by 3-hydroxybutyryl-CoA dehydrogenase: HTY51_09500.
  3-Oxoadipyl-CoA <=> Succinyl-CoA. Succinyl-CoA + Acetyl-CoA <=> CoA + 3-Oxoadipyl-CoA (R00829, EC 2.3.1.16). Catalysed by acetyl-CoA acyltransferase: HTY51_14265.
  3,4-Dihydroxy-L-phenylalanine <=> 4,5-seco-Dopa. 3,4-Dihydroxy-L-phenylalanine + Oxygen <=> 4,5-seco-Dopa (R08836, EC 1.13.11.-). Catalysed by 4,5-DOPA dioxygenase extradiol: HTY51_12790.
  L-Formylkynurenine <=> L-Kynurenine. L-Formylkynurenine + H2O <=> Formate + L-Kynurenine (R01959, EC 3.5.1.9). Catalysed by arylformamidase: HTY51_03980.
  (Z)-But-2-ene-1,2,3-tricarboxylate <=> (2S,3R)-3-Hydroxybutane-1,2,3-tricarboxylate. (2S,3R)-3-Hydroxybutane-1,2,3-tricarboxylate <=> (Z)-But-2-ene-1,2,3-tricarboxylate + H2O (R04425, EC 4.2.1.99). Catalysed by aconitate hydratase 2 / 2-methylisocitrate dehydratase: acnB.
  (2S,3R)-3-Hydroxybutane-1,2,3-tricarboxylate <=> Succinate. (2S,3R)-3-Hydroxybutane-1,2,3-tricarboxylate <=> Pyruvate + Succinate (R00409, EC 4.1.3.30). Catalysed by isocitrate/methylisocitrate lyase: aceA.
  3-Methylbutanoyl-CoA <=> 3-Methylcrotonyl-CoA. 3-Methylbutanoyl-CoA + FAD <=> 3-Methylcrotonyl-CoA + FADH2 (R04095, EC 1.3.8.7). Catalysed by acyl-CoA dehydrogenase: HTY51_09520.
